# Alanine, aspartate and glutamate metabolism - Streptomyces sp. YIM 121038
KEGG pathway styi00250
Organism: Streptomyces sp. YIM 121038 (Prokaryotes > Bacteria > Actinomycetota > Streptomyces)
Genes are placed on KEGG's reference pathway by orthology. The organism may not use every step.
Class: Metabolism > Amino acid metabolism

[GABA (gamma-Aminobutyrate) shunt (module M00027, complete in this genome)]
(1) L-Glutamate => 4-Aminobutanoate. L-Glutamate <=> 4-Aminobutanoate + CO2 (R00261, EC 4.1.1.15). Catalysed by glutamate decarboxylase: gadB (C9F11_23180).
(2) 4-Aminobutanoate <=> Succinate semialdehyde. 4-Aminobutanoate + 2-Oxoglutarate <=> Succinate semialdehyde + L-Glutamate (R01648, EC 2.6.1.19). Catalysed by 4-aminobutyrate aminotransferase: argD2 (C9F11_32030), davT2 (C9F11_35500), davT3 (C9F11_35965); 4-aminobutyrate aminotransferase / (S)-3-amino-2-methylpropionate transaminase / 5-aminovalerate transaminase: gabT (C9F11_29360).
(3) Succinate semialdehyde => Succinate. Succinate semialdehyde + NAD+ + H2O <=> Succinate + NADH + H+ (R00713, EC 1.2.1.16). Catalysed by succinate-semialdehyde dehydrogenase / glutarate-semialdehyde dehydrogenase: gabD1 (C9F11_02705), gabD3 (C9F11_24975), davD (C9F11_46045), gabD4 (C9F11_46425). Alternatively: Succinate semialdehyde + NADP+ + H2O <=> Succinate + NADPH + H+ (R00714, EC 1.2.1.16, 1.2.1.79). Catalysed by succinate-semialdehyde dehydrogenase / glutarate-semialdehyde dehydrogenase: gabD1, gabD3, davD, gabD4.

[Further reactions]
- L-Glutamate <=> Ammonia + 2-Oxoglutarate. L-Glutamate + NAD+ + H2O <=> 2-Oxoglutarate + Ammonia + NADH + H+ (R00243, EC 1.4.1.2, 1.4.1.3). Catalysed by glutamate dehydrogenase (NAD(P)+): gdhA (C9F11_33405); glutamate dehydrogenase: gdhB1 (C9F11_16625).
- L-Glutamate <=> Ammonia + 2-Oxoglutarate. L-Glutamate + NADP+ + H2O <=> 2-Oxoglutarate + Ammonia + NADPH + H+ (R00248, EC 1.4.1.13, 1.4.1.3). Catalysed by glutamate dehydrogenase (NAD(P)+): gdhA; glutamate synthase (NADPH) large chain: gltB3 (C9F11_11425); glutamate synthase (NADPH) small chain: gltB1 (C9F11_11055), gltB2 (C9F11_11420).
- L-Glutamine + 2-Oxoglutarate => L-Glutamate. 2 L-Glutamate + NADP+ <=> L-Glutamine + 2-Oxoglutarate + NADPH + H+ (R00114, EC 1.4.1.13). Catalysed by glutamate synthase (NADPH) large chain: gltB3; glutamate synthase (NADPH) small chain: gltB1, gltB2.
- L-Glutamate => L-Glutamine. ATP + L-Glutamate + Ammonia <=> ADP + Orthophosphate + L-Glutamine (R00253, EC 6.3.1.2). Catalysed by glutamine synthetase: glnA1 (C9F11_08425), glnA2 (C9F11_12300), glnII (C9F11_12435), glnA3 (C9F11_12550).
- L-Glutamine => Ammonia + L-Glutamate. L-Glutamine + H2O <=> L-Glutamate + Ammonia (R00256, EC 3.5.1.2, 6.3.5.5). Catalysed by glutaminase: glsA (C9F11_41135); carbamoyl-phosphate synthase large subunit: carB1 (C9F11_07760); carbamoyl-phosphate synthase small subunit: carA1 (C9F11_07765); phosphoribosylformylglycinamidine synthase subunit PurQ / glutaminase: purQ (C9F11_19755).
- L-Glutamine => Carbamoyl phosphate. 2 ATP + L-Glutamine + HCO3- + H2O <=> 2 ADP + Orthophosphate + L-Glutamate + Carbamoyl phosphate (R00575, EC 6.3.5.5). Catalysed by carbamoyl-phosphate synthase large subunit: carB1; carbamoyl-phosphate synthase small subunit: carA1.
- 2-Oxoglutaramate => 2-Oxoglutarate. 2-Oxoglutaramate + H2O <=> 2-Oxoglutarate + Ammonia (R00269, EC 3.5.1.3). Catalysed by omega-amidase: C9F11_36160.
- L-Glutamine => D-Glucosamine 6-phosphate. L-Glutamine + D-Fructose 6-phosphate <=> L-Glutamate + D-Glucosamine 6-phosphate (R00768, EC 2.6.1.16). Catalysed by glutamine---fructose-6-phosphate transaminase (isomerizing): glmS1 (C9F11_15435), glmS3 (C9F11_27075).
- L-Glutamine => 5-Phosphoribosylamine. 5-Phosphoribosylamine + Diphosphate + L-Glutamate <=> L-Glutamine + 5-Phospho-alpha-D-ribose 1-diphosphate + H2O (R01072, EC 2.4.2.14). Catalysed by amidophosphoribosyltransferase: purF (C9F11_19710).
- (S)-1-Pyrroline-5-carboxylate <=> L-Glutamate. (S)-1-Pyrroline-5-carboxylate + NAD+ + 2 H2O <=> L-Glutamate + NADH + H+ (R00707, EC 1.2.1.88). Catalysed by 1-pyrroline-5-carboxylate dehydrogenase: rocA1 (C9F11_28615).
- (S)-1-Pyrroline-5-carboxylate <=> L-Glutamate. (S)-1-Pyrroline-5-carboxylate + NADP+ + 2 H2O <=> L-Glutamate + NADPH + H+ (R00708, EC 1.2.1.88). Catalysed by 1-pyrroline-5-carboxylate dehydrogenase: rocA1.
- L-Alanine <=> Pyruvate. L-Alanine + 2-Oxoglutarate <=> Pyruvate + L-Glutamate (R00258, EC 2.6.1.2). Catalysed by alanine-synthesizing transaminase: alaA1 (C9F11_26010), alaA2 (C9F11_31780).
- Pyruvate => L-Alanine. L-Alanine + NAD+ + H2O <=> Pyruvate + Ammonia + NADH + H+ (R00396, EC 1.4.1.1). Catalysed by alanine dehydrogenase: ald2 (C9F11_09660).
- L-Alanine => Pyruvate. L-Alanine + Glyoxylate <=> Pyruvate + Glycine (R00369, EC 2.6.1.44). Catalysed by alanine-glyoxylate transaminase / serine-glyoxylate transaminase / serine-pyruvate transaminase: C9F11_05330.
- 2-Oxosuccinamate => Oxaloacetate. 2-Oxosuccinamate + H2O <=> Oxaloacetate + Ammonia (R00348, EC 3.5.1.3). Catalysed by omega-amidase: C9F11_36160.
- L-Aspartate <=> Oxaloacetate. L-Aspartate + 2-Oxoglutarate <=> Oxaloacetate + L-Glutamate (R00355, EC 2.6.1.1). Catalysed by aspartate aminotransferase: C9F11_24540.
- L-Aspartate => Oxaloacetate. L-Aspartate + H2O + Oxygen <=> Oxaloacetate + Ammonia + Hydrogen peroxide (R00357, EC 1.4.3.16). Catalysed by L-aspartate oxidase: nadB (C9F11_23350).
- L-Asparagine => L-Aspartate. L-Asparagine + H2O <=> L-Aspartate + Ammonia (R00485, EC 3.5.1.1). Catalysed by L-asparaginase: ansA1 (C9F11_12410), ansA2 (C9F11_40645); L-asparaginase / beta-aspartyl-peptidase: iaaA (C9F11_06045).
- L-Aspartate => Fumarate. L-Aspartate <=> Fumarate + Ammonia (R00490, EC 4.3.1.1). Catalysed by aspartate ammonia-lyase: aspA (C9F11_40650).
- L-Aspartate <=> L-Asparagine. ATP + L-Aspartate + L-Glutamine + H2O <=> AMP + Diphosphate + L-Asparagine + L-Glutamate (R00578, EC 6.3.5.4). Catalysed by asparagine synthase (glutamine-hydrolysing): asnB (C9F11_00620), asnO1 (C9F11_01195), asnO2 (C9F11_01900), asnO3 (C9F11_05995), asnO4 (C9F11_36305), C9F11_39825, C9F11_43205.
- L-Aspartate => N6-(1,2-Dicarboxyethyl)-AMP. GTP + IMP + L-Aspartate <=> GDP + Orthophosphate + N6-(1,2-Dicarboxyethyl)-AMP (R01135, EC 6.3.4.4). Catalysed by adenylosuccinate synthase: purA (C9F11_22375).
- N6-(1,2-Dicarboxyethyl)-AMP => Fumarate. N6-(1,2-Dicarboxyethyl)-AMP <=> Fumarate + AMP (R01083, EC 4.3.2.2). Catalysed by adenylosuccinate lyase: purB (C9F11_06405).
- L-Aspartate => N-Carbamoyl-L-aspartate. Carbamoyl phosphate + L-Aspartate <=> Orthophosphate + N-Carbamoyl-L-aspartate (R01397, EC 2.1.3.2). Catalysed by aspartate carbamoyltransferase catalytic subunit: pyrB (C9F11_07780).
- L-Aspartate => N-(L-Arginino)succinate. ATP + L-Citrulline + L-Aspartate <=> AMP + Diphosphate + N-(L-Arginino)succinate (R01954, EC 6.3.4.5). Catalysed by argininosuccinate synthase: argG (C9F11_08230).
- N-(L-Arginino)succinate => Fumarate. N-(L-Arginino)succinate <=> Fumarate + L-Arginine (R01086, EC 4.3.2.1). Catalysed by argininosuccinate lyase: argH (C9F11_08225).

[Modules complete in this genome]
- GABA (gamma-Aminobutyrate) shunt (M00027)
